Carbon fixation in photosynthetic organisms in Mycobacterium sinensis
Subsystem of KBase model GCF_000214155.1, a genome-scale metabolic model of Mycobacterium sinensis. It holds 3 reactions and 3 genes.
The model file names no subsystems; reactions are grouped by the subsystem or pathway that their identifiers have in BiGG, VMH, KEGG or MetaCyc, so a group may be only a fragment of its pathway.

1. Sedoheptulose 1,7-bisphosphate D-glyceraldehyde-3-phosphate-lyase, EC 4.1.2.-, 4.1.2.13
   Sedoheptulose 1,7-bisphosphate <=> Glycerone-phosphate + D-Erythrose4-phosphate  (cytosol)
   Genes: JDM601_RS01780

2. D-Fructose 6-phosphate:D-glyceraldehyde-3-phosphate glycolaldehyde transferase, EC 2.2.1.1
   D-fructose-6-phosphate + Glyceraldehyde3-phosphate <=> D-Xylulose5-phosphate + D-Erythrose4-phosphate  (cytosol)
   Genes: JDM601_RS11405

3. D-fructose-6-phosphate D-erythrose-4-phosphate-lyase (adding phosphate; acetyl-phosphate-forming), EC 4.1.2.22
   Phosphate + D-fructose-6-phosphate => H2O + Acetylphosphate + D-Erythrose4-phosphate  (cytosol)
   Genes: JDM601_RS09865